Transport in an organism or community that the file does not name
Subsystem of SRR9206305.asm1 (Gibbons-Lab/2021_microbiome_course_data), a genome-scale metabolic model of an organism or community that the file does not name. It holds 137 reactions and 91 genes.
The model file names no subsystems; reactions are grouped by the subsystem or pathway that their identifiers have in BiGG, VMH, KEGG or MetaCyc, so a group may be only a fragment of its pathway.

1. 2 Phosphoglycolate transport inout via proton symport
   2-Phosphoglycolate [extracellular space] + H+ [extracellular space] ⇌ 2-Phosphoglycolate [cytosol] + H+ [cytosol]

2. 3  AMP transport inout via proton symport
   3 AMP [extracellular space] + H+ [extracellular space] → 3 AMP [cytosol] + H+ [cytosol]

3. 3  CMP transport in via proton symport
   3 CMP [extracellular space] + H+ [extracellular space] → 3 CMP [cytosol] + H+ [cytosol]

4. 3 methylbutanoic acid transport H symport
   3 methylbutanoic acid [cytosol] + H+ [cytosol] ⇌ 3 methylbutanoic acid [extracellular space] + H+ [extracellular space]

5. 3  UMP transport in via proton symport
   3 UMP [extracellular space] + H+ [extracellular space] → 3 UMP [cytosol] + H+ [cytosol]

6. Trans-4-Hydroxy-L-proline transport (transport mechanism unknown - evidence from biolog data)
   Trans 4 Hydroxy L proline [extracellular space] ⇌ Trans 4 Hydroxy L proline [cytosol]

7. 5 Methylthio D ribose transport inout via proton symport
   5-Methylthio-D-ribose [extracellular space] + H+ [extracellular space] → 5-Methylthio-D-ribose [cytosol] + H+ [cytosol]

8. L-alanine transport via ABC system
   L-Alanine [extracellular space] + ATP [cytosol] + H2O [cytosol] → ADP [cytosol] + L-Alanine [cytosol] + H+ [cytosol] + Phosphate [cytosol]
   Genes: k141_130_83 or k141_17_6 or k141_18_23 or k141_24_19

9. L-arabinose transport via proton symport
   L-Arabinose [extracellular space] + H+ [extracellular space] → L-Arabinose [cytosol] + H+ [cytosol]
   Genes: k141_103_30

10. L asparagine reversible transport via proton symport
   L-Asparagine [extracellular space] + H+ [extracellular space] → L-Asparagine [cytosol] + H+ [cytosol]
   Genes: k141_207_4

11. L-aspartate transport via ABC system, EC 3.6.3.21
   L-Aspartate [extracellular space] + ATP [cytosol] + H2O [cytosol] → ADP [cytosol] + L-Aspartate [cytosol] + H+ [cytosol] + Phosphate [cytosol]
   Genes: k141_130_83 or k141_17_8 or k141_18_23 or k141_24_19 or k141_263_6

12. L aspartate reversible transport via proton symport
   L-Aspartate [extracellular space] + H+ [extracellular space] → L-Aspartate [cytosol] + H+ [cytosol]
   Genes: k141_207_4

13. Biotin ABC transporter
   ATP [cytosol] + Biotin [extracellular space] + H2O [cytosol] → ADP [cytosol] + Biotin [cytosol] + H+ [cytosol] + Phosphate [cytosol]
   Genes: k141_102_60 and k141_146_1

14. Calcium efflux  via ABC system, EC 3.6.3.8
   ATP [cytosol] + Calcium [cytosol] + H2O [cytosol] → ADP [cytosol] + Calcium [extracellular space] + H+ [cytosol] + Phosphate [cytosol]
   Genes: k141_263_46

15. Cadmium transport out via ABC system, EC 3.6.3.3, 3.6.3.46
   ATP [cytosol] + Cadmium [cytosol] + H2O [cytosol] → ADP [cytosol] + Cadmium [extracellular space] + H+ [cytosol] + Phosphate [cytosol]
   Genes: k141_138_26 or k141_253_18 or k141_263_20

16. Choline transport via ABC system
   ATP [cytosol] + Choline [extracellular space] + H2O [cytosol] → ADP [cytosol] + Choline [cytosol] + H+ [cytosol] + Phosphate [cytosol]
   Genes: k141_56_10 or (k141_251_28 and k141_56_10)

17. Choline sulfate transport in via ABC system
   ATP [cytosol] + Choline sulfate [extracellular space] + H2O [cytosol] → ADP [cytosol] + Choline sulfate [cytosol] + H+ [cytosol] + Phosphate [cytosol]
   Genes: k141_56_10

18. MNXR1163
   ATP [cytosol] + Chsterol c [extracellular space] + H2O [cytosol] → ADP [cytosol] + Chsterol c [cytosol] + H+ [cytosol] + Phosphate [cytosol]
   Genes: k141_17_7

19. COAt
   CoA [extracellular space] ⇌ CoA [cytosol]

20. L-carnitine transport via ABC system
   ATP [cytosol] + L-Carnitine [extracellular space] + H2O [cytosol] → ADP [cytosol] + L-Carnitine [cytosol] + H+ [cytosol] + Phosphate [cytosol]
   Genes: k141_56_10

21. Chromate transport out via proton antiport
   Chromate [cytosol] + H+ [extracellular space] → Chromate [extracellular space] + H+ [cytosol]
   Genes: k141_211_10

22. L-cysteine transport via ABC system, EC 3.6.3.21
   ATP [cytosol] + L-Cysteine [extracellular space] + H2O [cytosol] → ADP [cytosol] + L-Cysteine [cytosol] + H+ [cytosol] + Phosphate [cytosol]
   Genes: k141_130_83 or k141_18_23 or k141_24_19

23. Major Facilitator(MFS) TCDB:2.A.1.14.6
   Chloride [extracellular space] ⇌ Chloride [cytosol]
   Genes: k141_143_7

24. D-alanine transport via proton symport
   D-Alanine [extracellular space] + H+ [extracellular space] → D-Alanine [cytosol] + H+ [cytosol]
   Genes: k141_153_8

25. Dodecanoate transport via proton symport
   Dodecanoate (n-C12:0) [periplasm] + H+ [periplasm] → Dodecanoate (n-C12:0) [cytosol] + H+ [cytosol]

26. 5-Deoxy-D-ribose transport by diffusion
   5'-deoxyribose [cytosol] → 5'-deoxyribose [extracellular space]

27. D-serine transport via proton symport
   H+ [extracellular space] + D-Serine [extracellular space] → H+ [cytosol] + D-Serine [cytosol]
   Genes: k141_153_8

28. 1-deoxy-d-xyluose transport
   1-deoxy-D-xylulose [extracellular space] ⇌ 1-deoxy-D-xylulose [periplasm]

29. Iron (II) transport via ABC system
   ATP [cytosol] + Fe2+ [extracellular space] + H2O [cytosol] → ADP [cytosol] + Fe2+ [cytosol] + H+ [cytosol] + Phosphate [cytosol]
   Genes: k141_116_12 or k141_150_2 or k141_39_54 or (k141_116_12 and k141_253_28)

30. Iron (III) transport via ABC system, EC 3.6.3.30
   ATP [cytosol] + Iron (Fe3+) [extracellular space] + H2O [cytosol] → ADP [cytosol] + Iron (Fe3+) [cytosol] + H+ [cytosol] + Phosphate [cytosol]
   Genes: k141_116_12 or k141_116_13 or k141_146_16 or k141_75_2 or (k141_116_12 and k141_116_13)

31. Iron  III  dicitrate transport via ABC system
   ATP [cytosol] + 2 Citrate [extracellular space] + Iron (Fe3+) [extracellular space] + H2O [cytosol] → ADP [cytosol] + 2 Citrate [cytosol] + Iron (Fe3+) [cytosol] + H+ [cytosol] + Phosphate [cytosol]
   Genes: k141_173_45 or k141_17_99 or (k141_116_12 and k141_116_13) or (k141_116_12 and k141_253_28) or (k141_116_13 and k141_75_2) or (k141_253_28 and k141_75_2)

32. D-fructose transport in via proton symport (periplasm)
   D-Fructose [periplasm] + H+ [periplasm] → D-Fructose [cytosol] + H+ [cytosol]
   Genes: k141_272_3

33. D-galactonate transport via proton symport, reversible
   D-Galactonate [extracellular space] + H+ [extracellular space] → D-Galactonate [cytosol] + H+ [cytosol]
   Genes: k141_40_66

34. Galactarate transport in via proton symport
   D Galactarate [extracellular space] + H+ [extracellular space] → D Galactarate [cytosol] + H+ [cytosol]

35. Galactitol transport via PEP:Pyr PTS
   Galactitol [extracellular space] + Phosphoenolpyruvate [cytosol] → Galactitol 1-phosphate [cytosol] + Pyruvate [cytosol]
   Genes: k141_261_32

36. Galactose transport via PTS
   D-Galactose [extracellular space] + Phosphoenolpyruvate [cytosol] ⇌ D-Galactose 6-phosphate [cytosol] + Pyruvate [cytosol]

37. D-galacturonate transport via proton symport, reversible
   D-Galacturonate [extracellular space] + H+ [extracellular space] → D-Galacturonate [cytosol] + H+ [cytosol]
   Genes: k141_261_29

38. D galactose transport in via proton symport
   D-Galactose [extracellular space] + H+ [extracellular space] → D-Galactose [cytosol] + H+ [cytosol]
   Genes: k141_103_30 or k141_186_18

39. D gluconate transport via proton symport
   D Gluconate [extracellular space] + H+ [extracellular space] → D Gluconate [cytosol] + H+ [cytosol]

40. D-glucuronate transport via proton symport, reversible
   D-Glucuronate [extracellular space] + H+ [extracellular space] → D-Glucuronate [cytosol] + H+ [cytosol]
   Genes: k141_261_29

41. L-glutamine transport via ABC system, EC 3.6.3.21
   ATP [cytosol] + L-Glutamine [extracellular space] + H2O [cytosol] → ADP [cytosol] + L-Glutamine [cytosol] + H+ [cytosol] + Phosphate [cytosol]
   Genes: k141_130_83 or k141_16_36 or k141_18_23 or k141_24_19 or k141_263_6

42. Glucan transport via ATP transporter
   ATP [cytosol] + Beta-1,3/1,4-glucan (Barley, n=6, Glc beta1->3,4 Glc) [extracellular space] + H2O [cytosol] → ADP [cytosol] + Beta-1,3/1,4-glucan (Barley, n=6, Glc beta1->3,4 Glc) [cytosol] + H+ [cytosol] + Phosphate [cytosol]

43. Glucan transport via ATP transporter
   ATP [cytosol] + Beta-1,3/1,4-glucan (Barley, n=4, Glc beta1->3,4 Glc) [extracellular space] + H2O [cytosol] → ADP [cytosol] + Beta-1,3/1,4-glucan (Barley, n=4, Glc beta1->3,4 Glc) [cytosol] + H+ [cytosol] + Phosphate [cytosol]

44. L-glutamate transport via ABC system, EC 3.6.3.21
   ATP [cytosol] + L-Glutamate [extracellular space] + H2O [cytosol] → ADP [cytosol] + L-Glutamate [cytosol] + H+ [cytosol] + Phosphate [cytosol]
   Genes: k141_130_83 or k141_16_36 or k141_17_8 or k141_18_23 or k141_24_19 or k141_263_6

45. Na+/glutamate symport
   L-Glutamate [extracellular space] + Sodium [extracellular space] → L-Glutamate [cytosol] + Sodium [cytosol]
   Genes: k141_166_45

46. Glycine betaine transport via ABC system
   ATP [cytosol] + Glycine betaine [extracellular space] + H2O [cytosol] → ADP [cytosol] + Glycine betaine [cytosol] + H+ [cytosol] + Phosphate [cytosol]
   Genes: k141_56_10 or (k141_251_28 and k141_56_10) or (k141_56_10 and k141_56_11) or (k141_56_10 and k141_56_11 and k141_56_12)

47. Glycine transport via ABC system
   ATP [cytosol] + Glycine [periplasm] + H2O [cytosol] → ADP [cytosol] + Glycine [cytosol] + H+ [cytosol] + Phosphate [cytosol]
   Genes: k141_254_7 or k141_263_6

48. Glutathione transport
   ATP [cytosol] + Reduced glutathione [extracellular space] + H2O [cytosol] → ADP [cytosol] + Reduced glutathione [cytosol] + H+ [cytosol] + Phosphate [cytosol]
   Genes: k141_130_83 or k141_263_6

49. H2s transport (diffusion)
   Hydrogen sulfide [cytosol] ⇌ Hydrogen sulfide [extracellular space]
   Genes: none (spontaneous)

50. Bicarbonate transport via ABC
   ATP [cytosol] + H2O [cytosol] + Bicarbonate [extracellular space] → ADP [cytosol] + H+ [cytosol] + Bicarbonate [cytosol] + Phosphate [cytosol]
   Genes: k141_48_13

51. Heme transport via ABC system, EC 3.6.3.41
   ATP [cytosol] + H2O [cytosol] + Protoheme [extracellular space] → ADP [cytosol] + H+ [cytosol] + Protoheme [cytosol] + Phosphate [cytosol]
   Genes: k141_253_28

52. THIA Transport
   3-[(3aS,4S,5R,7aS)-5-hydroxy-7a-methyl-1-oxo-octahydro-1H-indene-4-carboxylate [extracellular space] ⇌ 3-[(3aS,4S,5R,7aS)-5-hydroxy-7a-methyl-1-oxo-octahydro-1H-indene-4-carboxylate [cytosol]

53. L-histidine transport via ABC system, EC 3.6.3.21
   ATP [cytosol] + H2O [cytosol] + L-Histidine [extracellular space] → ADP [cytosol] + H+ [cytosol] + L-Histidine [cytosol] + Phosphate [cytosol]
   Genes: k141_130_83 or k141_17_8 or k141_18_23 or k141_24_19

54. Hydroxymethl pyrimidine phosphate ABC transport
   4-Amino-5-hydroxymethyl-2-methylpyrimidine [extracellular space] + ATP [cytosol] + H2O [cytosol] → 4-Amino-5-hydroxymethyl-2-methylpyrimidine [cytosol] + ADP [cytosol] + H+ [cytosol] + Phosphate [cytosol]
   Genes: k141_105_13

55. Na+/succinate symporter
   Sodium [extracellular space] + Succinate [extracellular space] → Sodium [cytosol] + Succinate [cytosol]
   Genes: k141_249_63

56. Ydroxyphenylacetate transport in via proton symporter
   4-Hydroxyphenylacetate [extracellular space] + H+ [extracellular space] → 4-Hydroxyphenylacetate [cytosol] + H+ [cytosol]

57. L-isoleucine transport via ABC system
   ATP [cytosol] + H2O [cytosol] + L-Isoleucine [extracellular space] → ADP [cytosol] + H+ [cytosol] + L-Isoleucine [cytosol] + Phosphate [cytosol]
   Genes: k141_130_83 or k141_17_6 or k141_18_23 or k141_24_19

58. Inositol transport in via ABC transport
   ATP [cytosol] + H2O [cytosol] + Myo-Inositol [extracellular space] → ADP [cytosol] + H+ [cytosol] + Myo-Inositol [cytosol] + Phosphate [cytosol]
   Genes: k141_24_34

59. Inositol transport in via proton symport
   H+ [extracellular space] + Myo-Inositol [extracellular space] → H+ [cytosol] + Myo-Inositol [cytosol]
   Genes: k141_103_30 or k141_157_22 or k141_186_28

60. Cysteate transport via ABC system
   L-Cysteate [extracellular space] + ATP [cytosol] + H2O [cytosol] → L-Cysteate [cytosol] + ADP [cytosol] + H+ [cytosol] + Phosphate [cytosol]
   Genes: k141_102_60

61. L-leucine transport via ABC system
   ATP [cytosol] + H2O [cytosol] + L-Leucine [extracellular space] → ADP [cytosol] + H+ [cytosol] + L-Leucine [cytosol] + Phosphate [cytosol]
   Genes: k141_130_83 or k141_17_6 or k141_18_23 or k141_24_19

62. Lipoate transport via proton symport
   H+ [extracellular space] + Lipoate [extracellular space] → H+ [cytosol] + Lipoate [cytosol]

63. Laminoribiose transport via ABC-transporter
   ATP [cytosol] + H2O [cytosol] + Laminaribiose [extracellular space] → ADP [cytosol] + H+ [cytosol] + Laminaribiose [cytosol] + Phosphate [cytosol]

64. D-Malate transport (transport mechanism unknown - evidence from biolog data)
   D-Malate [extracellular space] ⇌ D-Malate [cytosol]

65. L malate reversible transport via proton symport
   H+ [extracellular space] + L-Malate [extracellular space] → H+ [cytosol] + L-Malate [cytosol]
   Genes: k141_207_4

66. Namalate symporter
   L-Malate [extracellular space] + Sodium [extracellular space] → L-Malate [cytosol] + Sodium [cytosol]
   Genes: k141_249_63

67. Mannotetraose transport via ABC transporter
   ATP [cytosol] + H2O [cytosol] + Mannotetraose [extracellular space] → ADP [cytosol] + H+ [cytosol] + Mannotetraose [cytosol] + Phosphate [cytosol]

68. L methionine R oxide transport via ABC system
   ATP [cytosol] + H2O [cytosol] + L methionine R oxide [extracellular space] → ADP [cytosol] + H+ [cytosol] + L methionine R oxide [cytosol] + Phosphate [cytosol]
   Genes: k141_123_29 or k141_56_10

69. L methionine S oxide transport via ABC system
   ATP [cytosol] + H2O [cytosol] + L Methionine S oxide [extracellular space] → ADP [cytosol] + H+ [cytosol] + L Methionine S oxide [cytosol] + Phosphate [cytosol]
   Genes: k141_123_29 or k141_56_10

70. L-methionine transport via ABC system
   ATP [cytosol] + H2O [cytosol] + L-Methionine [extracellular space] → ADP [cytosol] + H+ [cytosol] + L-Methionine [cytosol] + Phosphate [cytosol]
   Genes: k141_123_29 or k141_130_83 or k141_172_30 or k141_18_23 or k141_24_19 or k141_251_28 or k141_56_10

71. Na+/fumarate symporter
   Fumarate [extracellular space] + Sodium [extracellular space] → Fumarate [cytosol] + Sodium [cytosol]
   Genes: k141_249_63

72. Methanesulfonate transport via ABC system
   ATP [cytosol] + H2O [cytosol] + Methanesulfonate [extracellular space] → ADP [cytosol] + H+ [cytosol] + Methanesulfonate [cytosol] + Phosphate [cytosol]
   Genes: k141_102_60

73. NADH: quinone oxidoreductas, NQR-type
   4 H+ [cytosol] + Sodium [cytosol] + NADH [cytosol] + Ubiquinone-8 [cytosol] → 3 H+ [periplasm] + Sodium [periplasm] + NAD+ [cytosol] + Ubiquinol-8 [cytosol]
   Genes: k141_102_25 and k141_102_26 and k141_102_27 and k141_102_29

74. Potassium/sodium symport system (periplasm)
   Potassium [periplasm] + Sodium [periplasm] → Potassium [cytosol] + Sodium [cytosol]
   Genes: k141_28_2

75. Potassium transport via uniport (facilitated diffusion)
   Potassium [extracellular space] ⇌ Potassium [cytosol]
   Genes: k141_14_8

76. NAKtr
   Potassium [cytosol] + Sodium [extracellular space] → Potassium [extracellular space] + Sodium [cytosol]
   Genes: k141_70_40

77. Potassium ABC transporter, EC 3.6.3.10, 3.6.3.12
   ATP [cytosol] + H2O [cytosol] + Potassium [extracellular space] → ADP [cytosol] + H+ [cytosol] + Potassium [cytosol] + Phosphate [cytosol]
   Genes: k141_104_18 or k141_265_5 or k141_265_6 or (k141_265_5 and k141_265_6) or (k141_265_5 and k141_265_6 and k141_265_7)

78. Sodium proton antiporter (H:NA is 2)
   2 H+ [extracellular space] + Sodium [cytosol] → 2 H+ [cytosol] + Sodium [extracellular space]
   Genes: k141_203_23 or k141_220_16 or (k141_217_52 and k141_220_16)

79. Ammonia ireversible transport (periplasm)
   H+ [periplasm] + Ammonium [periplasm] → H+ [cytosol] + Ammonium [cytosol]
   Genes: k141_249_30

80. PIMEtr
   Pimelate [extracellular space] → Pimelate [cytosol]

81. Phosphate transport via ABC system, EC 3.6.3.27
   ATP [cytosol] + H2O [cytosol] + Phosphate [extracellular space] → ADP [cytosol] + H+ [cytosol] + 2 Phosphate [cytosol]
   Genes: k141_110_12 or k141_110_13 or k141_110_14 or k141_110_15 or k141_234_73 or (k141_110_12 and k141_110_13) or (k141_110_12 and k141_110_14) or (k141_110_12 and k141_110_13 and k141_110_14) or (k141_110_12 and k141_110_13 and k141_110_15) or (k141_110_12 and k141_110_14 and k141_110_15) or (k141_110_12 and k141_110_13 and k141_110_14 and k141_110_15)

82. Phosphate transport in/out via three Na+ symporter
   3 Sodium [extracellular space] + Phosphate [extracellular space] → 3 Sodium [cytosol] + Phosphate [cytosol]
   Genes: k141_263_36

83. Inorganic diphosphatase (sodium translocation)
   H2O [cytosol] + Sodium [cytosol] + Diphosphate [cytosol] → H+ [cytosol] + Sodium [extracellular space] + 2 Phosphate [cytosol]
   Genes: k141_123_33

84. Propanoyl phosphate transport (transport mechanism unknown - evidence from biolog data)
   Propanoyl phosphate [extracellular space] ⇌ Propanoyl phosphate [cytosol]

85. Diphosphate transport in via ABC system
   ATP [cytosol] + H2O [cytosol] + Diphosphate [extracellular space] → ADP [cytosol] + H+ [cytosol] + Phosphate [cytosol] + Diphosphate [cytosol]
   Genes: k141_110_12 and k141_110_14 and k141_110_15

86. Diphosphate transporter,
   H+ [extracellular space] + Diphosphate [extracellular space] → H+ [cytosol] + Diphosphate [cytosol]
   Genes: k141_234_73

87. L-proline transport via ABC system
   ATP [cytosol] + H2O [cytosol] + L-Proline [extracellular space] → ADP [cytosol] + H+ [cytosol] + Phosphate [cytosol] + L-Proline [cytosol]
   Genes: k141_130_83 or k141_18_23 or k141_24_19 or (k141_56_10 and k141_56_11) or (k141_56_10 and k141_56_11 and k141_56_12)

88. Putrescine transport via ABC system, EC 3.6.3.31
   ATP [cytosol] + H2O [cytosol] + Putrescine [extracellular space] → ADP [cytosol] + H+ [cytosol] + Phosphate [cytosol] + Putrescine [cytosol]
   Genes: k141_146_16 or (k141_146_16 and k141_146_18) or (k141_146_16 and k141_146_17 and k141_146_18) or (k141_146_16 and k141_146_18 and k141_146_19) or (k141_146_16 and k141_146_17 and k141_146_18 and k141_146_19)

89. Agmatine/putrescine antiporter (periplasm)
   Agmatine [periplasm] + Putrescine [cytosol] ⇌ Agmatine [cytosol] + Putrescine [periplasm]

90. Raffinose transport in via proton symport
   H+ [extracellular space] + Raffinose [extracellular space] → H+ [cytosol] + Raffinose [cytosol]

91. Riboflavin transport in via proton symport
   H+ [extracellular space] + Riboflavin C17H20N4O6 [extracellular space] → H+ [cytosol] + Riboflavin C17H20N4O6 [cytosol]
   Genes: k141_102_60 and k141_146_1

92. SALCt
   Salicylate [extracellular space] ⇌ Salicylate [cytosol]

93. L-serine transport via ABC system (periplasm)
   ATP [cytosol] + H2O [cytosol] + L-Serine [periplasm] → ADP [cytosol] + H+ [cytosol] + Phosphate [cytosol] + L-Serine [cytosol]
   Genes: k141_254_7

94. Siderophore Mediated Iron Acquisition: Staphyloferrin A transport via ABC
   ATP [cytosol] + H2O [cytosol] + Iron bound extracellular staphyloferrin B [extracellular space] → ADP [cytosol] + Fe2+ [cytosol] + H+ [cytosol] + Phosphate [cytosol] + Staphyloferrin B [cytosol]
   Genes: k141_116_12

95. STFRNBt
   Staphyloferrin B [cytosol] → Staphyloferrin B [extracellular space]

96. Siderophore Mediated Iron Acquisition: Staphyloferrin B transport via ABC
   ATP [cytosol] + H2O [cytosol] + Iron bound extracellular staphyloferrin A [extracellular space] → ADP [cytosol] + Fe2+ [cytosol] + H+ [cytosol] + Phosphate [cytosol] + Staphyloferrin A [cytosol]
   Genes: k141_116_12 and k141_253_28

97. Siderophore Mediated Iron Acquisition: Staphyloferrin A export
   ATP [cytosol] + H2O [cytosol] + Staphyloferrin A [cytosol] → ADP [cytosol] + H+ [cytosol] + Phosphate [cytosol] + Staphyloferrin A [extracellular space]
   Genes: k141_116_12

98. Sulfate transport in via proton symport
   H+ [extracellular space] + Sulfate [extracellular space] → H+ [cytosol] + Sulfate [cytosol]
   Genes: k141_221_20

99. Spermidine transport via ABC system, EC 3.6.3.31
   ATP [cytosol] + H2O [cytosol] + Spermidine [extracellular space] → ADP [cytosol] + H+ [cytosol] + Phosphate [cytosol] + Spermidine [cytosol]
   Genes: k141_146_16 or k141_146_18 or (k141_146_16 and k141_146_18) or (k141_146_16 and k141_146_17 and k141_146_18) or (k141_146_16 and k141_146_18 and k141_146_19) or (k141_146_16 and k141_146_17 and k141_146_18 and k141_146_19)

100. Sulfate transport via ABC system, EC 3.6.3.25
   ATP [cytosol] + H2O [cytosol] + Sulfate [extracellular space] → ADP [cytosol] + H+ [cytosol] + Phosphate [cytosol] + Sulfate [cytosol]
   Genes: k141_116_12 or k141_172_38 or k141_17_8 or k141_221_20

101. Sulfur diffusion
   Sulfur [extracellular space] ⇌ Sulfur [cytosol]
   Genes: none (spontaneous)

102. D-tartrate transport (transport mechanism unknown - evidence from biolog data)
   D-tartrate [extracellular space] ⇌ D-tartrate [cytosol]

103. Taurine transport via ABC system, EC 3.6.3.36
   ATP [cytosol] + H2O [cytosol] + Taurine [extracellular space] → ADP [cytosol] + H+ [cytosol] + Phosphate [cytosol] + Taurine [cytosol]
   Genes: k141_102_60

104. Thiamine transport via ABC system
   ATP [cytosol] + H2O [cytosol] + Thiamin [extracellular space] → ADP [cytosol] + H+ [cytosol] + Phosphate [cytosol] + Thiamin [cytosol]
   Genes: k141_105_13

105. Thiosulfate transport via ABC system, EC 3.6.3.25
   ATP [cytosol] + H2O [cytosol] + Thiosulfate [extracellular space] → ADP [cytosol] + H+ [cytosol] + Phosphate [cytosol] + Thiosulfate [cytosol]
   Genes: k141_116_12

106. Urate permease
   H+ [extracellular space] + Urate [extracellular space] → H+ [cytosol] + Urate [cytosol]
   Genes: k141_153_11 or k141_16_29

107. Uracil transport in via proton symport
   H+ [extracellular space] + Uracil [extracellular space] → H+ [cytosol] + Uracil [cytosol]
   Genes: k141_153_11 or k141_16_29

108. L-valine transport via ABC system
   ATP [cytosol] + H2O [cytosol] + L-Valine [extracellular space] → ADP [cytosol] + H+ [cytosol] + Phosphate [cytosol] + L-Valine [cytosol]
   Genes: k141_130_83 or k141_17_6 or k141_18_23 or k141_24_19

109. Xanthine transport in via proton symport
   H+ [extracellular space] + Xanthine [extracellular space] → H+ [cytosol] + Xanthine [cytosol]
   Genes: k141_153_11 or k141_16_29

110. Xylotriose ABC transport
   ATP [cytosol] + H2O [cytosol] + Xylotriose [extracellular space] → ADP [cytosol] + H+ [cytosol] + Phosphate [cytosol] + Xylotriose [cytosol]
   Genes: k141_48_13

111. Oligo-xylan ABC transport
   ATP [cytosol] + H2O [cytosol] + Xylan (4 backbone units, 1 glcur side chain) [extracellular space] → ADP [cytosol] + H+ [cytosol] + Phosphate [cytosol] + Xylan (4 backbone units, 1 glcur side chain) [cytosol]
   Genes: k141_48_13

112. Xylobiose ABC transport
   ATP [cytosol] + H2O [cytosol] + Xylobiose [extracellular space] → ADP [cytosol] + H+ [cytosol] + Phosphate [cytosol] + Xylobiose [cytosol]
   Genes: k141_48_13

113. D-xylose transport via ABC system
   ATP [cytosol] + H2O [cytosol] + D-Xylose [extracellular space] → ADP [cytosol] + H+ [cytosol] + Phosphate [cytosol] + D-Xylose [cytosol]
   Genes: k141_249_10 or k141_48_13

114. D-xylose transport in via proton symport
   H+ [extracellular space] + D-Xylose [extracellular space] → H+ [cytosol] + D-Xylose [cytosol]
   Genes: k141_103_30 or k141_272_3

115. Zinc transport via ABC system, EC 3.6.3.5
   ATP [cytosol] + H2O [cytosol] + Zinc [extracellular space] → ADP [cytosol] + H+ [cytosol] + Phosphate [cytosol] + Zinc [cytosol]
   Genes: k141_186_7 or k141_263_20 or k141_75_2 or (k141_101_55 and k141_75_2)

116. Facilitated diffusion
   Folate [extracellular space] → Folate [cytosol]
   Genes: k141_102_60 and k141_146_1

117. Acetoin transport via ABC system
   R Acetoin [extracellular space] + ATP [cytosol] + H2O [cytosol] → R Acetoin [cytosol] + ADP [cytosol] + H+ [cytosol] + Phosphate [cytosol]
   Genes: k141_24_34 or (k141_146_1 and k141_16_36)

118. Acetoin efflux  via ABC system
   R Acetoin [cytosol] + ATP [cytosol] + H2O [cytosol] → R Acetoin [extracellular space] + ADP [cytosol] + H+ [cytosol] + Phosphate [cytosol]
   Genes: k141_146_1 and k141_16_36

119. Cobalt (Co+2) transport via diffusion (extracellular to cytoplasm)
   Co2+ [cytosol] ⇌ Co2+ [extracellular space]
   Genes: k141_123_36 or k141_163_2

120. Cobalt transport via ABC system
   ATP [cytosol] + Co2+ [extracellular space] + H2O [cytosol] → ADP [cytosol] + Co2+ [cytosol] + H+ [cytosol] + Phosphate [cytosol]
   Genes: k141_102_60 or k141_18_23 or k141_192_9 or k141_248_30

121. Copper transport via ABC system, EC 3.6.3.4
   ATP [cytosol] + Copper [extracellular space] + H2O [cytosol] → ADP [cytosol] + Copper [cytosol] + H+ [cytosol] + Phosphate [cytosol]
   Genes: k141_102_7 or k141_138_26

122. Copper export via ATPase, EC 3.6.3.4
   ATP [cytosol] + Copper [cytosol] + H2O [cytosol] → ADP [cytosol] + Copper [extracellular space] + H+ [cytosol] + Phosphate [cytosol]
   Genes: k141_102_7 or k141_138_26

123. LACLt2
   L-Lactate [extracellular space] ⇌ L-Lactate [cytosol]
   Genes: k141_173_77

124. Malate HNa lactate antiporter
   2 H+ [extracellular space] + L-Lactate [cytosol] + L-Malate [extracellular space] + Sodium [cytosol] → 2 H+ [cytosol] + L-Lactate [extracellular space] + L-Malate [cytosol] + Sodium [extracellular space]
   Genes: k141_217_52

125. D-methionine transport via ABC system
   ATP [cytosol] + H2O [cytosol] + D-Methionine [extracellular space] → ADP [cytosol] + H+ [cytosol] + D-Methionine [cytosol] + Phosphate [cytosol]
   Genes: k141_123_29 or k141_172_30 or k141_251_28 or k141_56_10 or (k141_130_83 and k141_56_11)

126. Methionine antiporter
   H+ [extracellular space] + D-Methionine [cytosol] → H+ [cytosol] + D-Methionine [extracellular space]
   Genes: k141_259_9

127. Magnesium transport via ABC system, EC 3.6.3.2
   ATP [cytosol] + H2O [cytosol] + Magnesium [extracellular space] → ADP [cytosol] + H+ [cytosol] + Magnesium [cytosol] + Phosphate [cytosol]
   Genes: k141_123_36 or k141_234_14

128. Magnesium transport in/out via permease (no H+)
   Magnesium [cytosol] ⇌ Magnesium [extracellular space]
   Genes: k141_123_36 or k141_14_10 or k141_163_2 or k141_203_3

129. Manganese transport via ABC system, EC 3.6.3.35
   ATP [cytosol] + H2O [cytosol] + Manganese [extracellular space] → ADP [cytosol] + H+ [cytosol] + Manganese [cytosol] + Phosphate [cytosol]
   Genes: k141_105_13 or k141_75_2 or (k141_101_55 and k141_75_2)

130. Mn2t
   2 H+ [extracellular space] + Manganese [cytosol] → 2 H+ [cytosol] + Manganese [extracellular space]
   Genes: k141_232_44

131. Manganese transport in via proton symport
   H+ [extracellular space] + Manganese [extracellular space] → H+ [cytosol] + Manganese [cytosol]
   Genes: k141_232_44

132. Molybdate transport via ABC system, EC 3.6.3.29
   ATP [cytosol] + H2O [cytosol] + Molybdate [extracellular space] → ADP [cytosol] + H+ [cytosol] + Molybdate [cytosol] + Phosphate [cytosol]
   Genes: k141_101_21 or k141_192_9

133. T06232b, EC 3.6.3.29
   ATP [cytosol] + H2O [cytosol] + Molybdate [cytosol] → ADP [cytosol] + H+ [cytosol] + Molybdate [extracellular space] + Phosphate [cytosol]
   Genes: k141_192_9

134. Nickel transport via ABC system, EC 3.6.3.24
   ATP [cytosol] + H2O [cytosol] + Nickel [extracellular space] → ADP [cytosol] + H+ [cytosol] + Nickel [cytosol] + Phosphate [cytosol]
   Genes: k141_251_28

135. Nickel transport in/out via permease(noH+)
   Nickel [cytosol] ⇌ Nickel [extracellular space]
   Genes: k141_163_2

136. D-ribose transport via ABC system, EC 3.6.3.17
   ATP [cytosol] + H2O [cytosol] + D-Ribose [extracellular space] → ADP [cytosol] + H+ [cytosol] + Phosphate [cytosol] + D-Ribose [cytosol]
   Genes: k141_123_29 or k141_249_10

137. D ribose transport out via ABC system
   ATP [cytosol] + H2O [cytosol] + D-Ribose [cytosol] → ADP [cytosol] + H+ [cytosol] + Phosphate [cytosol] + D-Ribose [extracellular space]
   Genes: k141_123_29